GCF_009874145.1 (pascalaldo/bigg_models_data): Nucleotides and nucleic acids
Organism: an organism or community that the file does not name
7 reactions and 3 genes.
The model file names no subsystems; reactions are grouped by the subsystem or pathway that their identifiers have in BiGG, VMH, KEGG or MetaCyc, so a group may be only a fragment of its pathway.

1. Deoxycytidine kinase, EC 2.7.1.145, 2.7.1.213, 2.7.1.74
   ATP + Deoxycytidine -> ADP + DCMP + H+  (cytosol)
   Genes: CLOINNGCF_009874145_01075

2. NAD kinase  GTP, EC 2.7.1.23
   GTP + NAD+ -> GDP + H+ + NADP+  (cytosol)
   Genes: CLOINNGCF_009874145_13435

3. NAD kinase  dATP, EC 2.7.1.23
   DATP + NAD+ -> DADP + H+ + NADP+  (cytosol)
   Genes: CLOINNGCF_009874145_13435

4. NAD kinase  dGTP, EC 2.7.1.23
   DGTP + NAD+ -> DGDP + H+ + NADP+  (cytosol)
   Genes: CLOINNGCF_009874145_13435

5. NAD kinase  dCTP, EC 2.7.1.23
   DCTP + NAD+ -> DCDP + H+ + NADP+  (cytosol)
   Genes: CLOINNGCF_009874145_13435

6. NAD kinase  dTTP, EC 2.7.1.23
   DTTP + NAD+ -> DTDP + H+ + NADP+  (cytosol)
   Genes: CLOINNGCF_009874145_13435

7. Phosphoribosylaminoimidazole synthetase, EC 6.3.3.1
   ATP + 2-(Formamido)-N1-(5-phospho-D-ribosyl)acetamidine -> ADP + 5-amino-1-(5-phospho-D-ribosyl)imidazole + H+ + Phosphate  (cytosol)
   Genes: CLOINNGCF_009874145_12900